One subsystem of MegaModel for ASV00012 from 11 GCFs (ModelSEED/ProjectNotebooks), a genome-scale metabolic model of an organism or community that the file does not name: 38 reactions and 13 genes.
The model file names no subsystems; reactions are grouped by the subsystem or pathway that their identifiers have in BiGG, VMH, KEGG or MetaCyc, so a group may be only a fragment of its pathway.

- N-Acetyl-beta-D-mannosaminyl-1,4-N-acetyl-D- glucosaminyldiphosphoundecaprenol + 45 CDPglycerol <-> 45 CMP + 45 proton + Prenol-45n teichoic acid in the cytosol. CDP-glycerol polyglycerophosphate glycerophosphotransferase, encoded by unknown gene and LLMG_RS08070.
- Prenol-45n teichoic acid + 45 D-alanine + 45 ATP -> Prenol-45n teichoic acid-alanine substituted + 45 AMP + 45 Water + 45 Diphosphate in the cytosol. D-alanine-polyphosphoribitol ligase, encoded by LLMG_RS06175 and LLMG_RS06160 and LLMG_RS06165 and LLMG_RS06170.
- Peptidoglycan polymer (n-1 subunits) + Prenol-45n teichoic acid-alanine substituted <-> glycerol teichoic acid (n=45), linked, D-ala substituted + Undecaprenyl phosphate in the cytosol. Teichoic acid D-alanine substituted export, encoded by LLMG_RS08165 and LLMG_RS08170.
- Peptidoglycan polymer (n-1 subunits) + Prenol-45n teichoic acid-glucose substituted <-> glycerol teichoic acid (n=45), linked, glucose substituted + Undecaprenyl phosphate in the cytosol. Teichoic acid glucose substituted export, encoded by LLMG_RS08170 and LLMG_RS08165.
- Peptidoglycan polymer (n-1 subunits) + Prenol-45n teichoic acid <-> glycerol teichoic acid (n=45), linked, unsubstituted + Undecaprenyl phosphate in the cytosol. Teichoic acid unsubstituted export, encoded by LLMG_RS08165 and LLMG_RS08170.
- Prenol-45n teichoic acid + 45 UDPglucose <-> Prenol-45n teichoic acid-glucose substituted + 45 proton + 45 UDP in the cytosol. Polyglycerol-phosphate alpha-glucosyltransferase, no gene assigned.
- Glycerol 3-phosphate + fa6coa,Iso-C16:0 CoA Isohexadecanoyl-CoA <-> 1-hexadecanoyl-sn-glycerol 3-phosphate + Coenzyme A in the cytosol. Hexadecanoyl(palmitoyl)-glycerol-3-phosphate O-acyltransferase, encoded by LLMG_RS00450 and LLMG_RS07745.
- 1,2-Diisoheptadecanoyl-sn-glycerol + UDPglucose <-> proton + Monoglucosyl-1,2 diisoheptadecanoylglycerol + UDP in the cytosol. isoheptadecanoyl-UDP-glucosyltransferase (monoglucosyl), no gene assigned.
- Monoglucosyl-1,2 diisoheptadecanoylglycerol + UDPglucose <-> Diglucosyl-1,2 diisoheptadecanoylglycerol + proton + UDP in the cytosol. isoheptadecanoyl-UDP-glucosyltransferase (diglucosyl), no gene assigned.
- 24 CDPglycerol + Diglucosyl-1,2 diisoheptadecanoylglycerol <-> Isoheptadecanoyllipoteichoic acid (n=24), linked, unsubstituted + 24 CMP + 24 proton in the cytosol. isoheptadecanoyl-lipoteichoic acid synthesis (n=24), linked, unsubstituted (EC 2.7.8.12), no gene assigned.
- Isoheptadecanoyllipoteichoic acid (n=24), linked, unsubstituted + 24 UDPglucose <-> Isoheptadecanoyllipoteichoic acid (n=24), linked, glucose substituted + 24 proton + 24 UDP in the cytosol. Isoheptadecanoyl-lipoteichoic acid synthesis n=24 linked glucose substituted, no gene assigned.
- 24 D-alanine + 24 ATP + Isoheptadecanoyllipoteichoic acid (n=24), linked, unsubstituted -> Isoheptadecanoyllipoteichoic acid (n=24), linked, D-alanine substituted + 24 AMP + 24 Water + 24 Diphosphate in the cytosol. Isoheptadecanoyl-lipoteichoic acid synthesis n=24 unlinked D-alanine substituted, encoded by LLMG_RS06175.
- Isoheptadecanoyllipoteichoic acid (n=24), linked, unsubstituted + 24 UDP-N-acetyl-alpha-D-glucosamine(2-) <-> Isoheptadecanoyllipoteichoic acid (n=24), linked, N-acetyl-D-glucosamine + 24 proton + 24 UDP in the cytosol. isoheptadecanoyl-lipoteichoic acid synthesis (n=24), linked, N-acetylglucosamine substituted (EC 2.7.8.-), encoded by LLMG_RS09905.
- Peptidoglycan polymer (n-1 subunits) + proton + Undecaprenyl-diphospho-N-acetylmuramoyl-(N-acetylglucosamine)-L-ala-D-glu-meso-2,6-diaminopimeloyl-D-ala-D-ala -> Peptidoglycan polymer (n subunits) + Undecaprenyl diphosphate + Carbon dioxide in the cytosol. Peptidoglycan subunit synthesis, encoded by LLMG_RS11990 or LLMG_RS02060 or LLMG_RS02600.
- 1,2-Diacyl-sn-glycerol (dioctadecanoyl, n-C18:0) + UDPglucose -> proton + Monoglucosyl-1,2 distearoylglycerol + UDP in the cytosol. Stearoyl-UDP-glucosyltransferase monoglucosyl, no gene assigned.
- Monoglucosyl-1,2 distearoylglycerol + UDPglucose -> Diglucosyl-1,2 distearoylglycerol + proton + UDP in the cytosol. Stearoyl-UDP-glucosyltransferase diglucosyl, no gene assigned.
- 24 CDPglycerol + Diglucosyl-1,2 distearoylglycerol <-> Stearoyllipoteichoic acid (n=24), linked, unsubstituted + 24 CMP + 24 proton in the cytosol. stearoyl-lipoteichoic acid synthesis (n=24), linked, unsubstituted (EC 2.7.8.12), no gene assigned.
- Stearoyllipoteichoic acid (n=24), linked, unsubstituted + 24 UDPglucose <-> Stearoyllipoteichoic acid (n=24), linked, glucose substituted + 24 proton + 24 UDP in the cytosol. Stearoyl-lipoteichoic acsd synthesis n=24 linked glucose substituted, no gene assigned.
- 24 D-alanine + 24 ATP + Stearoyllipoteichoic acid (n=24), linked, unsubstituted -> Stearoyllipoteichoic acid (n=24), linked, D-alanine substituted + 24 AMP + 24 Water + 24 Diphosphate in the cytosol. Stearoyl-lipoteichoic acid synthesis n=24 unlinked D-alanine substituted, encoded by LLMG_RS06175.
- Stearoyllipoteichoic acid (n=24), linked, unsubstituted + 24 UDP-N-acetyl-alpha-D-glucosamine(2-) <-> Stearoyllipoteichoic acid (n=24), linked, N-acetyl-D-glucosamine + 24 proton + 24 UDP in the cytosol. stearoyl-lipoteichoic acid synthesis (n=24), linked, N-acetylglucosamine substituted (EC 2.7.8.-), encoded by LLMG_RS09905.
- Glycerol 3-phosphate + Tetradecanoyl-CoA (n-C14:0CoA) <-> 1-tetradecanoyl-sn-glycerol 3-phosphate + Coenzyme A in the cytosol. Tetradecanoyl-CoA(myristoyl)-glycerol-3-phosphate O-acyltransferase, encoded by LLMG_RS00450 and LLMG_RS07745.
- 24 CDPglycerol + Diglucosyl-1,2 dianteisoheptadecanoylglycerol <-> Anteisoheptadecanoyllipoteichoic acid (n=24), linked, unsubstituted + 24 CMP + 24 proton in the cytosol. anteisoheptadecanoyl-lipoteichoic acid synthesis (n=24), linked, unsubstituted (EC 2.7.8.12), no gene assigned.
- Anteisoheptadecanoyllipoteichoic acid (n=24), linked, unsubstituted + 24 UDPglucose <-> Anteisoheptadecanoyllipoteichoic acid (n=24), linked, glucose substituted + 24 proton + 24 UDP in the cytosol. Anteisoheptadecanoyl-lipoteichoic acid synthesis n=24 linked glucose substituted, no gene assigned.
- Anteisoheptadecanoyllipoteichoic acid (n=24), linked, unsubstituted + 24 D-alanine + 24 ATP -> Anteisoheptadecanoyllipoteichoic acid (n=24), linked, D-alanine substituted + 24 AMP + 24 Water + 24 Diphosphate in the cytosol. Anteisoheptadecanoyl-lipoteichoic acid synthesis n=24 unlinked D-alanine substituted, encoded by LLMG_RS06175.
- Anteisoheptadecanoyllipoteichoic acid (n=24), linked, unsubstituted + 24 UDP-N-acetyl-alpha-D-glucosamine(2-) <-> Anteisoheptadecanoyllipoteichoic acid (n=24), linked, N-acetyl-D-glucosamine + 24 proton + 24 UDP in the cytosol. anteisoheptadecanoyl-lipoteichoic acid synthesis (n=24), linked, N-acetylglucosamine substituted (EC 2.7.8.-), encoded by LLMG_RS09905.
- Myristoyllipoteichoic acid (n=24), linked, unsubstituted + 24 D-alanine + 24 ATP -> Myristoyllipoteichoic acid (n=24), linked, D-alanine substituted + 24 AMP + 24 Water + 24 Diphosphate in the cytosol. Myristoyl-lipoteichoic acid synthesis n=24 unlinked D-alanine substituted, encoded by LLMG_RS06175.
- Palmitoyllipoteichoic acid (n=24), linked, unsubstituted + 24 D-alanine + 24 ATP -> Palmitoyllipoteichoic acid (n=24), linked, D-alanine substituted + 24 AMP + 24 Water + 24 Diphosphate in the cytosol. Palmitoyl-lipoteichoic acid synthesis n=24 unlinked D-alanine substituted, encoded by LLMG_RS06175.
- Anteisopentadecanoyllipoteichoic acid (n=24), linked, unsubstituted + 24 D-alanine + 24 ATP -> Anteisopentadecanoyllipoteichoic acid (n=24), linked, D-alanine substituted + 24 AMP + 24 Water + 24 Diphosphate in the cytosol. Anteisopentadecanoyl-lipoteichoic acid synthesis n=24 unlinked D-alanine substituted, encoded by LLMG_RS06175.
- Isotetradecanoyllipoteichoic acid (n=24), linked, unsubstituted + 24 D-alanine + 24 ATP -> Isotetradecanoyllipoteichoic acid (n=24), linked, D-alanine substituted + 24 AMP + 24 Water + 24 Diphosphate in the cytosol. Isotetradecanoyl-lipoteichoic acid synthesis n=24 unlinked D-alanine substituted, encoded by LLMG_RS06175.
- Isopentadecanoyllipoteichoic acid (n=24), linked, unsubstituted + 24 D-alanine + 24 ATP -> Isopentadecanoyllipoteichoic acid (n=24), linked, D-alanine substituted + 24 AMP + 24 Water + 24 Diphosphate in the cytosol. Isopentadecanoyl-lipoteichoic acid synthesis n=24 unlinked D-alanine substituted, encoded by LLMG_RS06175.
- Isohexadecanoyllipoteichoic acid (n=24), linked, unsubstituted + 24 D-alanine + 24 ATP -> Isohexadecanoyllipoteichoic acid (n=24), linked, D-alanine substituted + 24 AMP + 24 Water + 24 Diphosphate in the cytosol. Isohexadecanoyl-lipoteichoic acid synthesis n=24 unlinked D-alanine substituted, encoded by LLMG_RS06175.
- 30 UDP-N-acetyl-D-galactosamine(2-) + Water + 30 UDPglucose <-> minor teichoic acid (acetylgalactosamine glucose phosphate, n=30) + 30 UDP + 30 UMP in the cytosol. Minor teichoic acid synthesis (n=30), no gene assigned.
- Myristoyllipoteichoic acid (n=24), linked, unsubstituted + 24 UDP-N-acetyl-alpha-D-glucosamine(2-) <-> Myristoyllipoteichoic acid (n=24), linked, N-acetyl-D-glucosamine + 24 proton + 24 UDP in the cytosol. myristoyl-lipoteichoic acid synthesis (n=24), linked, N-acetylglucosamine substituted (EC 2.7.8.-), encoded by LLMG_RS09905.
- Palmitoyllipoteichoic acid (n=24), linked, unsubstituted + 24 UDP-N-acetyl-alpha-D-glucosamine(2-) <-> Palmitoyllipoteichoic acid (n=24), linked, N-acetyl-D-glucosamine + 24 proton + 24 UDP in the cytosol. palmitoyl-lipoteichoic acid synthesis (n=24), linked, N-acetylglucosamine substituted (EC 2.7.8.-), encoded by LLMG_RS09905.
- Anteisopentadecanoyllipoteichoic acid (n=24), linked, unsubstituted + 24 UDP-N-acetyl-alpha-D-glucosamine(2-) <-> Anteisopentadecanoyllipoteichoic acid (n=24), linked, N-acetyl-D-glucosamine + 24 proton + 24 UDP in the cytosol. anteisopentadecanoyl-lipoteichoic acid synthesis (n=24), linked, N-acetylglucosamine substituted (EC 2.7.8.-), encoded by LLMG_RS09905.
- Isotetradecanoyllipoteichoic acid (n=24), linked, unsubstituted + 24 UDP-N-acetyl-alpha-D-glucosamine(2-) <-> Isotetradecanoyllipoteichoic acid (n=24), linked, N-acetyl-D-glucosamine + 24 proton + 24 UDP in the cytosol. isotetradecanoyl-lipoteichoic acid synthesis (n=24), linked, N-acetylglucosamine substituted (EC 2.7.8.-), encoded by LLMG_RS09905.
- Isopentadecanoyllipoteichoic acid (n=24), linked, unsubstituted + 24 UDP-N-acetyl-alpha-D-glucosamine(2-) <-> Isopentadecanoyllipoteichoic acid (n=24), linked, N-acetyl-D-glucosamine + 24 proton + 24 UDP in the cytosol. isopentadecanoyl-lipoteichoic acid synthesis (n=24), linked, N-acetylglucosamine substituted (EC 2.7.8.-), encoded by LLMG_RS09905.
- Isohexadecanoyllipoteichoic acid (n=24), linked, unsubstituted + 24 UDP-N-acetyl-alpha-D-glucosamine(2-) <-> Isohexadecanoyllipoteichoic acid (n=24), linked, N-acetyl-D-glucosamine + 24 proton + 24 UDP in the cytosol. isohexadecanoyl-lipoteichoic acid synthesis (n=24), linked, N-acetylglucosamine substituted (EC 2.7.8.-), encoded by LLMG_RS09905.

Subsystem: Cell wall biosynthesis